Steroid biosynthesis in Ligilactobacillus aviarius
Subsystem of Lactobacillus aviarius strain UMNLAv13 (Tjmoutinho/Lactobacillus), a genome-scale metabolic model of Ligilactobacillus aviarius. It holds 3 reactions and 1 gene.
The model file names no subsystems; reactions are grouped by the subsystem or pathway that their identifiers have in BiGG, VMH, KEGG or MetaCyc, so a group may be only a fragment of its pathway.

1. rxn07312, EC 2.1.1.41
   S-Adenosyl-L-methionine + Cycloartenol ⇌ S-Adenosyl-homocysteine + H+ + 24-Methylenecycloartanol  (cytosol)
   Genes: 1606__SBML_DOT=SBML_DOT__peg_._1508

2. S-Adenosyl-L-methionine:zymosterol C-methyltransferase, EC 2.1.1.41
   S-Adenosyl-L-methionine + Zymosterol ⇌ S-Adenosyl-homocysteine + H+ + Fecosterol  (cytosol)
   Genes: 1606__SBML_DOT=SBML_DOT__peg_._1508

3. (S)-2,3-Epoxysqualene mutase (cyclizing, lanosterol-forming), EC 5.4.99.7
   Lanosterol → Squalene 2,3-oxide  (cytosol)